Cardiolipin Biosynthesis CL(i-14:0/a-13:0/i-14:0/i-17:0)[rac] (SMP0589920)

Organism: Rattus norvegicus
Category: Metabolite Pathway / Metabolic
Propagated by homology from SMP0358712

Description:
Cardiolipin (CL) is an important component of the inner mitochondrial membrane where it constitutes about 20% of the total lipid composition. It is essential for the optimal function of numerous enzymes that are involved in mitochondrial energy metabolism (Wikipedia). Cardiolipin biosynthesis occurs mainly in the mitochondria, but there also exists an alternative synthesis route for CDP-diacylglycerol that takes place in the endoplasmic reticulum. This second route may supplement this pathway. All membrane-localized enzymes are coloured dark green in the image. First, dihydroxyacetone phosphate (or glycerone phosphate) from glycolysis is used by the cytosolic enzyme glycerol-3-phosphate dehydrogenase [NAD(+)] to synthesize sn-glycerol 3-phosphate. Second, the mitochondrial outer membrane enzyme glycerol-3-phosphate acyltransferase esterifies an acyl-group to the sn-1 position of sn-glycerol 3-phosphate to form 1-acyl-sn-glycerol 3-phosphate (lysophosphatidic acid or LPA). Third, the enzyme 1-acyl-sn-glycerol-3-phosphate acyltransferase converts LPA into phosphatidic acid (PA or 1,2-diacyl-sn-glycerol 3-phosphate) by esterifying an acyl-group to the sn-2 position of the glycerol backbone. PA is then transferred to the inner mitochondrial membrane to continue cardiolipin synthesis. Fourth, magnesium-dependent phosphatidate cytidylyltransferase catalyzes the conversion of PA into CDP-diacylglycerol. Fifth, CDP-diacylglycerol--glycerol-3-phosphate 3-phosphatidyltransferase synthesizes phosphatidylglycerophosphate (PGP). Sixth, phosphatidylglycerophosphatase and protein-tyrosine phosphatase dephosphorylates PGP to form phosphatidylglycerol (PG). Last, cardiolipin synthase catalyzes the synthesis of cardiolipin by transferring a phosphatidyl group from a second CDP-diacylglycerol to PG. It requires a divalent metal cation cofactor.

References:
PMID 15057822, PMID 22673903, PMID 15489334, PMID 15632090